Transport in Homo sapiens (part 32 of 42)
Subsystem of ecHuman-isozyme (HanhanXioyoge/ECOMAP), a genome-scale metabolic model of Homo sapiens. It holds 8982 reactions and 651 genes.
The model file names no subsystems; reactions are grouped by the subsystem or pathway that their identifiers have in BiGG, VMH, KEGG or MetaCyc, so a group may be only a fragment of its pathway.

7090. TMDM1itr (MAR12987)
   Torasemide-M1 [endoplasmic reticulum] ⇌ Torasemide-M1 [cytosol]

7091. efflux of Torasemide-M1 into hepatic vein (MAR12859)
   chloride [extracellular] + Torasemide-M1 [cytosol] → chloride [cytosol] + Torasemide-M1 [extracellular]

7092. TSACMGLUCitr (MAR12990)
   thiomethyl-sulphoxide-acetaminophen-glucuronide [cytosol] ⇌ thiomethyl-sulphoxide-acetaminophen-glucuronide [endoplasmic reticulum]

7093. 1OHMDZitr (MAR12997)
   1'-OH-midazolam [endoplasmic reticulum] ⇌ 1'-OH-midazolam [cytosol]

7094. efflux of 1-OH-midazolam into portal blood (MAR12338)
   1'-OH-midazolam [cytosol] ⇌ 1'-OH-midazolam [extracellular]

7095. CYSACMPitr (MAR12998)
   cysteine-conjugate-acetaminophen [endoplasmic reticulum] ⇌ cysteine-conjugate-acetaminophen [cytosol]

7096. efflux of cysteine-conjugate-acetaminophen into hepatic vein (MAR12560)
   ATP [cytosol] + H2O [cytosol] + cysteine-conjugate-acetaminophen [cytosol] → ADP [cytosol] + H+ [cytosol] + Pi [cytosol] + cysteine-conjugate-acetaminophen [extracellular]

7097. NFDACitr (MAR12999)
   acid metabolite of nifedipine [endoplasmic reticulum] ⇌ acid metabolite of nifedipine [cytosol]

7098. exit of acid metabolite of nifedipine into portal vein (MAR12795)
   acid metabolite of nifedipine [cytosol] ⇌ acid metabolite of nifedipine [extracellular]

7099. H2O2itr (MAR13002)
   H2O2 [endoplasmic reticulum] ⇌ H2O2 [cytosol]

7100. PAPSitr (MAR13005)
   PAPS [endoplasmic reticulum] ⇌ PAPS [cytosol]

7101. MAR00929
   PAPS [cytosol] ⇌ PAPS [lysosome]

7102. MAR07740
   PAPS [cytosol] ⇌ PAPS [Golgi apparatus]
   Genes: SLC35B2

7103. 13DMTitr (MAR13007)
   13-O-desmethyl tacrolimus, 13-DMT or M-I [endoplasmic reticulum] ⇌ 13-O-desmethyl tacrolimus, 13-DMT or M-I [cytosol]

7104. efflux of 13-O-desmethyl tacrolimus into intestinal lumen by ABC transporter (MAR12316)
   ATP [cytosol] + 13-O-desmethyl tacrolimus, 13-DMT or M-I [cytosol] + H2O [cytosol] → ADP [cytosol] + 13-O-desmethyl tacrolimus, 13-DMT or M-I [extracellular] + H+ [cytosol] + Pi [cytosol]

7105. exit of 13-O-desmethyl tacrolimus into portal blood (MAR12317)
   13-O-desmethyl tacrolimus, 13-DMT or M-I [cytosol] ⇌ 13-O-desmethyl tacrolimus, 13-DMT or M-I [extracellular]

7106. 15DMTitr (MAR13008)
   15-DMT or M-III, 15-O-desmethyl tacrolimus [endoplasmic reticulum] ⇌ 15-DMT or M-III, 15-O-desmethyl tacrolimus [cytosol]

7107. efflux of 15-O-desmethyl tacrolimus into intestinal lumen by ABC transporter (MAR12330)
   ATP [cytosol] + 15-DMT or M-III, 15-O-desmethyl tacrolimus [cytosol] + H2O [cytosol] → ADP [cytosol] + 15-DMT or M-III, 15-O-desmethyl tacrolimus [extracellular] + H+ [cytosol] + Pi [cytosol]

7108. exit of 15-O-desmethyl tacrolimus into portal blood (MAR12331)
   15-DMT or M-III, 15-O-desmethyl tacrolimus [cytosol] ⇌ 15-DMT or M-III, 15-O-desmethyl tacrolimus [extracellular]

7109. 31DMTitr (MAR13011)
   31-DMT or M-II, 31-O-desmethyl tacrolimus [endoplasmic reticulum] ⇌ 31-DMT or M-II, 31-O-desmethyl tacrolimus [cytosol]

7110. efflux of 31-O-desmethyl tacrolimus into intestinal lumen by ABC transporter (MAR12358)
   ATP [cytosol] + H2O [cytosol] + 31-DMT or M-II, 31-O-desmethyl tacrolimus [cytosol] → ADP [cytosol] + H+ [cytosol] + Pi [cytosol] + 31-DMT or M-II, 31-O-desmethyl tacrolimus [extracellular]

7111. exit of 31-O-desmethyl tacrolimus into portal blood (MAR12359)
   31-DMT or M-II, 31-O-desmethyl tacrolimus [cytosol] ⇌ 31-DMT or M-II, 31-O-desmethyl tacrolimus [extracellular]

7112. 6BHGLZitr (MAR13013)
   6-beta-OH-gliclazide [endoplasmic reticulum] ⇌ 6-beta-OH-gliclazide [cytosol]

7113. excretion of 6-beta-OH-gliclazide into bile (MAR12419)
   ATP [cytosol] + H2O [cytosol] + 6-beta-OH-gliclazide [cytosol] → ADP [cytosol] + H+ [cytosol] + Pi [cytosol] + 6-beta-OH-gliclazide [extracellular]

7114. excretion of 6-beta-OH-gliclazide into hepatic vein (MAR12424)
   6-beta-OH-gliclazide [cytosol] ⇌ 6-beta-OH-gliclazide [extracellular]

7115. 7BHGLZitr (MAR13014)
   7-beta-OH-gliclazide [endoplasmic reticulum] ⇌ 7-beta-OH-gliclazide [cytosol]

7116. excretion of 7-beta-OH-gliclazide into bile (MAR12451)
   ATP [cytosol] + H2O [cytosol] + 7-beta-OH-gliclazide [cytosol] → ADP [cytosol] + H+ [cytosol] + Pi [cytosol] + 7-beta-OH-gliclazide [extracellular]

7117. excretion of 7-beta-OH-gliclazide into hepatic vein (MAR12456)
   7-beta-OH-gliclazide [cytosol] ⇌ 7-beta-OH-gliclazide [extracellular]

7118. AM1CCSitr (MAR13015)
   AM1c (cyclosporine) [endoplasmic reticulum] ⇌ AM1c (cyclosporine) [cytosol]

7119. efflux of AM1c-cyclosporine into bile (MAR12493)
   ATP [cytosol] + H2O [cytosol] + AM1c (cyclosporine) [cytosol] → ADP [cytosol] + H+ [cytosol] + Pi [cytosol] + AM1c (cyclosporine) [extracellular]

7120. efflux of AM1c-cyclosporine into hepatic vein (MAR12494)
   AM1c (cyclosporine) [cytosol] ⇌ AM1c (cyclosporine) [extracellular]

7121. LST4EXPitr (MAR13016)
   Losartan-E3174/ losartan-M6 [endoplasmic reticulum] ⇌ Losartan-E3174/ losartan-M6 [cytosol]

7122. uptake of Losartan-E3174 into hepatocytes via diffusion (MAR12755)
   Losartan-E3174/ losartan-M6 [extracellular] ⇌ Losartan-E3174/ losartan-M6 [cytosol]

7123. uptake of Losartan-E3174 into hepatocytes (reversible) (MAR12757_REV)
   chloride [extracellular] + Losartan-E3174/ losartan-M6 [cytosol] → chloride [cytosol] + Losartan-E3174/ losartan-M6 [extracellular]

7124. MHGLZitr (MAR13017)
   Methyl-hydroxy-gliclazide [endoplasmic reticulum] ⇌ Methyl-hydroxy-gliclazide [cytosol]

7125. excretion of Methyl-hydroxy-gliclazide into bile (MAR12789)
   ATP [cytosol] + H2O [cytosol] + Methyl-hydroxy-gliclazide [cytosol] → ADP [cytosol] + H+ [cytosol] + Pi [cytosol] + Methyl-hydroxy-gliclazide [extracellular]

7126. excretion of Methyl-hydroxy-gliclazide into hepatic vein (MAR12791)
   Methyl-hydroxy-gliclazide [cytosol] ⇌ Methyl-hydroxy-gliclazide [extracellular]

7127. TRIPVSitr (MAR13019)
   triol metabolite of pravastatin [endoplasmic reticulum] ⇌ triol metabolite of pravastatin [cytosol]

7128. efflux of triol metabolite of pravastatin into bile (MAR12870_EXP_1)
   ATP [cytosol] + H2O [cytosol] + triol metabolite of pravastatin [cytosol] → ADP [cytosol] + H+ [cytosol] + Pi [cytosol] + triol metabolite of pravastatin [extracellular]
   Genes: ABCC2

7129. exit of triol metabolite of pravastatin into hepatic vein (MAR12871)
   triol metabolite of pravastatin [cytosol] ⇌ triol metabolite of pravastatin [extracellular]

7130. efflux of triol metabolite of pravastatin into bile (MAR12870_EXP_2)
   ATP [cytosol] + H2O [cytosol] + triol metabolite of pravastatin [cytosol] → ADP [cytosol] + H+ [cytosol] + Pi [cytosol] + triol metabolite of pravastatin [extracellular]
   Genes: ABCB11

7131. efflux of triol metabolite of pravastatin into bile (MAR12870_EXP_3)
   ATP [cytosol] + H2O [cytosol] + triol metabolite of pravastatin [cytosol] → ADP [cytosol] + H+ [cytosol] + Pi [cytosol] + triol metabolite of pravastatin [extracellular]
   Genes: ABCG2

7132. SMVACIDitr (MAR13020)
   simvastatin dihydroxy acid form [cytosol] ⇌ simvastatin dihydroxy acid form [endoplasmic reticulum]

7133. 3HIBUP_Sitr (MAR13022)
   3-hydroxy S-ibuprofen [endoplasmic reticulum] ⇌ 3-hydroxy S-ibuprofen [cytosol]

7134. release of S-3-hydroxy-ibuprofen into hepatic vein (MAR12368)
   3-hydroxy S-ibuprofen [cytosol] ⇌ 3-hydroxy S-ibuprofen [extracellular]

7135. AM1CSAitr (MAR13024)
   AM1 (cyclosporine) [endoplasmic reticulum] ⇌ AM1 (cyclosporine) [cytosol]

7136. efflux of AM1 (cyclosporine) into portal blood (MAR12498)
   AM1 (cyclosporine) [cytosol] ⇌ AM1 (cyclosporine) [extracellular]

7137. efflux of AM1-cyclosporine into bile (MAR12525)
   ATP [cytosol] + H2O [cytosol] + AM1 (cyclosporine) [cytosol] → ADP [cytosol] + H+ [cytosol] + Pi [cytosol] + AM1 (cyclosporine) [extracellular]

7138. AM9CSAitr (MAR13025)
   AM9 (cyclosporine) [endoplasmic reticulum] ⇌ AM9 (cyclosporine) [cytosol]

7139. efflux of AM9-cyclosporine into bile (MAR12507)
   ATP [cytosol] + H2O [cytosol] + AM9 (cyclosporine) [cytosol] → ADP [cytosol] + H+ [cytosol] + Pi [cytosol] + AM9 (cyclosporine) [extracellular]

7140. efflux of AM9 (cyclosporine) into portal blood (MAR12508)
   AM9 (cyclosporine) [cytosol] ⇌ AM9 (cyclosporine) [extracellular]

7141. 2HATVACIDitr (MAR13026)
   2-hydroxy-atorvastatin-acid / ortho-hydroxy-atorvastatin acid [endoplasmic reticulum] ⇌ 2-hydroxy-atorvastatin-acid / ortho-hydroxy-atorvastatin acid [cytosol]

7142. efflux of 2-hydroxy-atorvastatin-acid into bile (MAR12344_EXP_1)
   ATP [cytosol] + H2O [cytosol] + 2-hydroxy-atorvastatin-acid / ortho-hydroxy-atorvastatin acid [cytosol] → ADP [cytosol] + H+ [cytosol] + Pi [cytosol] + 2-hydroxy-atorvastatin-acid / ortho-hydroxy-atorvastatin acid [extracellular]
   Genes: ABCC2

7143. efflux of 2-hydroxy-atorvastatin-acid into portal blood (MAR12345)
   2-hydroxy-atorvastatin-acid / ortho-hydroxy-atorvastatin acid [cytosol] ⇌ 2-hydroxy-atorvastatin-acid / ortho-hydroxy-atorvastatin acid [extracellular]

7144. uptake of 2-hydroxy-atorvastatin-acid into hepatocytes (MAR12346_EXP_1)
   HCO3- [cytosol] + 2-hydroxy-atorvastatin-acid / ortho-hydroxy-atorvastatin acid [extracellular] → HCO3- [extracellular] + 2-hydroxy-atorvastatin-acid / ortho-hydroxy-atorvastatin acid [cytosol]
   Genes: SLCO1B1

7145. efflux of 2-hydroxy-atorvastatin-acid into bile (MAR12344_EXP_2)
   ATP [cytosol] + H2O [cytosol] + 2-hydroxy-atorvastatin-acid / ortho-hydroxy-atorvastatin acid [cytosol] → ADP [cytosol] + H+ [cytosol] + Pi [cytosol] + 2-hydroxy-atorvastatin-acid / ortho-hydroxy-atorvastatin acid [extracellular]
   Genes: ABCB1

7146. uptake of 2-hydroxy-atorvastatin-acid into hepatocytes (MAR12346_EXP_2)
   HCO3- [cytosol] + 2-hydroxy-atorvastatin-acid / ortho-hydroxy-atorvastatin acid [extracellular] → HCO3- [extracellular] + 2-hydroxy-atorvastatin-acid / ortho-hydroxy-atorvastatin acid [cytosol]
   Genes: SLCO2B1

7147. 1A25HVITD2tm (MAR13029)
   1-alpha,25-dihydroxyvitamin D2 [mitochondria] ⇌ 1-alpha,25-dihydroxyvitamin D2 [cytosol]

7148. 1A25HVITD2t (MAR13028)
   1-alpha,25-dihydroxyvitamin D2 [cytosol] ⇌ 1-alpha,25-dihydroxyvitamin D2 [extracellular]

7149. GLACtm (MAR13076)
   D-glucurono-6,3-lactone [cytosol] ⇌ D-glucurono-6,3-lactone [mitochondria]

7150. PIt2mi (MAR13079)
   H+ [inner mitochondria] + Pi [inner mitochondria] → H+ [mitochondria] + Pi [mitochondria]
   Genes: SLC25A3

7151. Htmi (MAR13080)
   H+ [inner mitochondria] → H+ [mitochondria]
   Genes: SLC25A14 or UCP1 or SLC25A27 or UCP3 or UCP2

7152. MAR13084
   dAMP [cytosol] ⇌ dAMP [nucleus]

7153. MAR13086
   RNA [nucleus] → RNA [cytosol]
   Genes: NUP160 and TPR and NDC1 and NUP133 and NUP37 and SEH1L and NUP50 and AAAS and NUP188 and RAE1 and NUP93 and NUP88 and NUP98 and NUP107 and NUP155 and GLE1 and NUP43 and NUP153 and NUP85 and NUP214 and NUP210 and NUP42 and NUP54 and NUP58 and RANBP2 and AHCTF1 and NUP205 and SEC13 and DDX19B and NUP35 and POM121 and NUP62

7154. MAR20113
   MAM00185c [cytosol] ⇌ MAM00185m [mitochondria]

7155. MAR20115
   AMP [cytosol] ⇌ AMP [peroxisome]
   Genes: SLC25A17

7156. MAR20116
   ADP [cytosol] ⇌ ADP [peroxisome]
   Genes: SLC25A17

7157. MAR20123
   CoA [peroxisome] + FAD [cytosol] → CoA [cytosol] + FAD [peroxisome]
   Genes: SLC25A17

7158. MAR20123 (reversible) (MAR20123_REV)
   CoA [cytosol] + FAD [peroxisome] → CoA [peroxisome] + FAD [cytosol]
   Genes: SLC25A17

7159. MAR20124
   FAD [cytosol] + NAD+ [peroxisome] → FAD [peroxisome] + NAD+ [cytosol]
   Genes: SLC25A17

7160. MAR20124 (reversible) (MAR20124_REV)
   FAD [peroxisome] + NAD+ [cytosol] → FAD [cytosol] + NAD+ [peroxisome]
   Genes: SLC25A17

7161. MAR20125
   AMP [peroxisome] + FAD [cytosol] → AMP [cytosol] + FAD [peroxisome]
   Genes: SLC25A17

7162. MAR20125 (reversible) (MAR20125_REV)
   AMP [cytosol] + FAD [peroxisome] → AMP [peroxisome] + FAD [cytosol]
   Genes: SLC25A17

7163. MAR20126
   ADP [peroxisome] + FAD [cytosol] → ADP [cytosol] + FAD [peroxisome]
   Genes: SLC25A17

7164. MAR20126 (reversible) (MAR20126_REV)
   ADP [cytosol] + FAD [peroxisome] → ADP [peroxisome] + FAD [cytosol]
   Genes: SLC25A17

7165. MAR20127
   CoA [peroxisome] + NAD+ [cytosol] → CoA [cytosol] + NAD+ [peroxisome]
   Genes: SLC25A17

7166. MAR20127 (reversible) (MAR20127_REV)
   CoA [cytosol] + NAD+ [peroxisome] → CoA [peroxisome] + NAD+ [cytosol]
   Genes: SLC25A17

7167. MAR20128
   AMP [peroxisome] + NAD+ [cytosol] → AMP [cytosol] + NAD+ [peroxisome]
   Genes: SLC25A17

7168. MAR20128 (reversible) (MAR20128_REV)
   AMP [cytosol] + NAD+ [peroxisome] → AMP [peroxisome] + NAD+ [cytosol]
   Genes: SLC25A17

7169. MAR20129
   ADP [peroxisome] + NAD+ [cytosol] → ADP [cytosol] + NAD+ [peroxisome]
   Genes: SLC25A17

7170. MAR20129 (reversible) (MAR20129_REV)
   ADP [cytosol] + NAD+ [peroxisome] → ADP [peroxisome] + NAD+ [cytosol]
   Genes: SLC25A17

7171. MAR20130
   AMP [cytosol] + CoA [peroxisome] → AMP [peroxisome] + CoA [cytosol]
   Genes: SLC25A17

7172. MAR20130 (reversible) (MAR20130_REV)
   AMP [peroxisome] + CoA [cytosol] → AMP [cytosol] + CoA [peroxisome]
   Genes: SLC25A17

7173. MAR20131
   ADP [cytosol] + CoA [peroxisome] → ADP [peroxisome] + CoA [cytosol]
   Genes: SLC25A17

7174. MAR20131 (reversible) (MAR20131_REV)
   ADP [peroxisome] + CoA [cytosol] → ADP [cytosol] + CoA [peroxisome]
   Genes: SLC25A17

7175. MAR20165
   GTP [cytosol] ⇌ GTP [mitochondria]
   Genes: SLC25A36 or SLC25A33

7176. MAR20168
   [protein]-N6-(lipoyl)lysine [cytosol] → lipoamide [mitochondria]
   Genes: LIPT1

7177. Transport (ATP-Dependent) into Extracellular Space (MAR20179)
   (2R)-pristanic acid [cytosol] + ATP [cytosol] + H2O [cytosol] → (2R)-pristanic acid [extracellular] + ADP [cytosol] + H+ [cytosol] + Pi [cytosol]

7178. MAR00018
   cholesterol [cytosol] ⇌ cholesterol [extracellular]
   Genes: NPC1L1

7179. B-Alanine Secretion via Secretory Vesicle (ATP Driven) (MAR00087), EC 2.3.1.65
   ATP [cytosol] + beta-alanine [cytosol] + H2O [cytosol] → ADP [cytosol] + beta-alanine [extracellular] + H+ [cytosol] + Pi [cytosol]
   Genes: SLC32A1

7180. MAR04952
   beta-alanine [extracellular] → beta-alanine [cytosol]

7181. MAR04953
   beta-alanine [cytosol] ⇌ beta-alanine [mitochondria]

7182. MAR07736
   ATP [cytosol] + 3 beta-alanine [cytosol] + H2O [cytosol] → ADP [cytosol] + 3 beta-alanine [extracellular] + H+ [cytosol] + Pi [cytosol]
   Genes: SLC32A1

7183. Transport of Beta Alanine by Pat1 in Renal And Intestinal Cells (MAR06866)
   beta-alanine [extracellular] + H+ [extracellular] → beta-alanine [cytosol] + H+ [cytosol]
   Genes: SLC36A1

7184. MAR09601_EXP_1
   beta-alanine [extracellular] + chloride [extracellular] + 2 Na+ [extracellular] → beta-alanine [cytosol] + chloride [cytosol] + 2 Na+ [cytosol]
   Genes: SLC6A6

7185. MAR09601_EXP_2
   beta-alanine [extracellular] + chloride [extracellular] + 2 Na+ [extracellular] → beta-alanine [cytosol] + chloride [cytosol] + 2 Na+ [cytosol]
   Genes: SLC6A9

7186. MAR09601_EXP_3
   beta-alanine [extracellular] + chloride [extracellular] + 2 Na+ [extracellular] → beta-alanine [cytosol] + chloride [cytosol] + 2 Na+ [cytosol]
   Genes: SLC6A14

7187. MAR09602
   beta-alanine [extracellular] + 2 chloride [extracellular] + 3 Na+ [extracellular] → beta-alanine [cytosol] + 2 chloride [cytosol] + 3 Na+ [cytosol]
   Genes: SLC6A12

7188. Biotin Reversible Transport via Proton Symport, Mitochondria (MAR00093), EC 3.5.1.12
   biotin [cytosol] + H+ [cytosol] → biotin [mitochondria] + H+ [mitochondria]
   Genes: SLC16A1

7189. Biotin Reversible Transport via Proton Symport, Mitochondria (reversible) (MAR00093_REV), EC 3.5.1.12
   biotin [mitochondria] + H+ [mitochondria] → biotin [cytosol] + H+ [cytosol]
   Genes: SLC16A1

7190. Release of Biotin Across the Basolatral Membrane (MAR06870)
   biotin [cytosol] → biotin [extracellular]

7191. Biotin Uptake (Antiport) (MAR00095)
   biotin [extracellular] + H+ [cytosol] → biotin [cytosol] + H+ [extracellular]
   Genes: SLC19A3

7192. MAR07665
   biotin [cytosol] ⇌ biotin [nucleus]

7193. MAR07666
   biotin [extracellular] + H+ [extracellular] → biotin [cytosol] + H+ [cytosol]
   Genes: SLC16A1

7194. MAR09609
   biotin [extracellular] + 2 Na+ [extracellular] → biotin [cytosol] + 2 Na+ [cytosol]
   Genes: SLC5A6

7195. Ca ATPase (MAR00119_EXP_1), EC 3.6.3.6
   ATP [cytosol] + Ca2+ [cytosol] + H2O [cytosol] → ADP [cytosol] + Ca2+ [extracellular] + H+ [extracellular] + Pi [cytosol]
   Genes: ATP2B4

7196. Na+/Ca2+-NH4+ Antiport (MAR01529_EXP_1)
   Ca2+ [extracellular] + 4 Na+ [cytosol] + NH4+ [extracellular] → Ca2+ [cytosol] + 4 Na+ [extracellular] + NH4+ [cytosol]
   Genes: SLC24A1

7197. Ca ATPase (MAR00119_EXP_2), EC 3.6.3.6
   ATP [cytosol] + Ca2+ [cytosol] + H2O [cytosol] → ADP [cytosol] + Ca2+ [extracellular] + H+ [extracellular] + Pi [cytosol]
   Genes: ATP2B3

7198. Na+/Ca2+-NH4+ Antiport (MAR01529_EXP_2)
   Ca2+ [extracellular] + 4 Na+ [cytosol] + NH4+ [extracellular] → Ca2+ [cytosol] + 4 Na+ [extracellular] + NH4+ [cytosol]
   Genes: SLC24A2

7199. Ca ATPase (MAR00119_EXP_3), EC 3.6.3.6
   ATP [cytosol] + Ca2+ [cytosol] + H2O [cytosol] → ADP [cytosol] + Ca2+ [extracellular] + H+ [extracellular] + Pi [cytosol]
   Genes: ATP2B1

7200. Transport of Homocarnosine (reversible) (MAR10371_REV)
   Ca2+ [extracellular] + H+ [cytosol] + homocarnosine [extracellular] → Ca2+ [cytosol] + H+ [extracellular] + homocarnosine [cytosol]

7201. Ca ATPase (MAR00119_EXP_4), EC 3.6.3.6
   ATP [cytosol] + Ca2+ [cytosol] + H2O [cytosol] → ADP [cytosol] + Ca2+ [extracellular] + H+ [extracellular] + Pi [cytosol]
   Genes: ATP2B2

7202. Calcium (Ca+2) Transport via Diffusion (Extracellular to Cytosol) (MAR11311)
   Ca2+ [extracellular] ⇌ Ca2+ [cytosol]

7203. Na+/Ca2+-NH4+ Antiport (reversible) (MAR01529_REV_EXP_1)
   Ca2+ [cytosol] + 4 Na+ [extracellular] + NH4+ [cytosol] → Ca2+ [extracellular] + 4 Na+ [cytosol] + NH4+ [extracellular]
   Genes: SLC24A1

7204. Na+/Ca2+-NH4+ Antiport (reversible) (MAR01529_REV_EXP_2)
   Ca2+ [cytosol] + 4 Na+ [extracellular] + NH4+ [cytosol] → Ca2+ [extracellular] + 4 Na+ [cytosol] + NH4+ [extracellular]
   Genes: SLC24A2

7205. MAR07629_EXP_1, EC 3.6.3.8
   ATP [cytosol] + 2 Ca2+ [cytosol] + H2O [cytosol] → ADP [cytosol] + 2 Ca2+ [extracellular] + H+ [cytosol] + Pi [cytosol]
   Genes: ATP2C1

7206. MAR07629_EXP_2, EC 3.6.3.8
   ATP [cytosol] + 2 Ca2+ [cytosol] + H2O [cytosol] → ADP [cytosol] + 2 Ca2+ [extracellular] + H+ [cytosol] + Pi [cytosol]
   Genes: ATP2B4

7207. MAR07629_EXP_3, EC 3.6.3.8
   ATP [cytosol] + 2 Ca2+ [cytosol] + H2O [cytosol] → ADP [cytosol] + 2 Ca2+ [extracellular] + H+ [cytosol] + Pi [cytosol]
   Genes: ATP2C2

7208. MAR07629_EXP_4, EC 3.6.3.8
   ATP [cytosol] + 2 Ca2+ [cytosol] + H2O [cytosol] → ADP [cytosol] + 2 Ca2+ [extracellular] + H+ [cytosol] + Pi [cytosol]
   Genes: ATP2B3

7209. MAR07629_EXP_5, EC 3.6.3.8
   ATP [cytosol] + 2 Ca2+ [cytosol] + H2O [cytosol] → ADP [cytosol] + 2 Ca2+ [extracellular] + H+ [cytosol] + Pi [cytosol]
   Genes: ATP2B1

7210. MAR07629_EXP_6, EC 3.6.3.8
   ATP [cytosol] + 2 Ca2+ [cytosol] + H2O [cytosol] → ADP [cytosol] + 2 Ca2+ [extracellular] + H+ [cytosol] + Pi [cytosol]
   Genes: ATP2A3

7211. MAR07629_EXP_7, EC 3.6.3.8
   ATP [cytosol] + 2 Ca2+ [cytosol] + H2O [cytosol] → ADP [cytosol] + 2 Ca2+ [extracellular] + H+ [cytosol] + Pi [cytosol]
   Genes: ATP2B2

7212. MAR07629_EXP_8, EC 3.6.3.8
   ATP [cytosol] + 2 Ca2+ [cytosol] + H2O [cytosol] → ADP [cytosol] + 2 Ca2+ [extracellular] + H+ [cytosol] + Pi [cytosol]
   Genes: ATP2A2

7213. MAR07629_EXP_9, EC 3.6.3.8
   ATP [cytosol] + 2 Ca2+ [cytosol] + H2O [cytosol] → ADP [cytosol] + 2 Ca2+ [extracellular] + H+ [cytosol] + Pi [cytosol]
   Genes: ATP2A1

7214. MAR07630_EXP_1
   Ca2+ [cytosol] + 3 Na+ [extracellular] → Ca2+ [extracellular] + 3 Na+ [cytosol]
   Genes: SLC8A3

7215. MAR07630_EXP_2
   Ca2+ [cytosol] + 3 Na+ [extracellular] → Ca2+ [extracellular] + 3 Na+ [cytosol]
   Genes: SLC8A2

7216. MAR07630_EXP_3
   Ca2+ [cytosol] + 3 Na+ [extracellular] → Ca2+ [extracellular] + 3 Na+ [cytosol]
   Genes: SLC8A1

7217. MAR07631_EXP_1
   Ca2+ [cytosol] + K+ [cytosol] + 4 Na+ [extracellular] → Ca2+ [extracellular] + K+ [extracellular] + 4 Na+ [cytosol]
   Genes: SLC24A1

7218. MAR07631_EXP_2
   Ca2+ [cytosol] + K+ [cytosol] + 4 Na+ [extracellular] → Ca2+ [extracellular] + K+ [extracellular] + 4 Na+ [cytosol]
   Genes: SLC24A4

7219. MAR07631_EXP_3
   Ca2+ [cytosol] + K+ [cytosol] + 4 Na+ [extracellular] → Ca2+ [extracellular] + K+ [extracellular] + 4 Na+ [cytosol]
   Genes: SLC24A2

7220. MAR07631_EXP_4
   Ca2+ [cytosol] + K+ [cytosol] + 4 Na+ [extracellular] → Ca2+ [extracellular] + K+ [extracellular] + 4 Na+ [cytosol]
   Genes: SLC24A3

7221. MAR07631_EXP_5
   Ca2+ [cytosol] + K+ [cytosol] + 4 Na+ [extracellular] → Ca2+ [extracellular] + K+ [extracellular] + 4 Na+ [cytosol]
   Genes: SLC24A5

7222. MAR07632_EXP_1
   Ca2+ [cytosol] + 4 Na+ [extracellular] + NH3 [cytosol] → Ca2+ [extracellular] + 4 Na+ [cytosol] + NH3 [extracellular]
   Genes: SLC24A1

7223. MAR07632_EXP_2
   Ca2+ [cytosol] + 4 Na+ [extracellular] + NH3 [cytosol] → Ca2+ [extracellular] + 4 Na+ [cytosol] + NH3 [extracellular]
   Genes: SLC24A2

7224. MAR09580
   Ca2+ [cytosol] + 4 Li+ [extracellular] → Ca2+ [extracellular] + 4 Li+ [cytosol]
   Genes: SLC8B1

7225. Transport of Homocarnosine (MAR10371)
   Ca2+ [cytosol] + H+ [extracellular] + homocarnosine [cytosol] → Ca2+ [extracellular] + H+ [cytosol] + homocarnosine [extracellular]

7226. Cholesterol Intracellular Transport (MAR00123)
   cholesterol [endoplasmic reticulum] ⇌ cholesterol [mitochondria]

7227. MAR01915
   cholesterol [cytosol] ⇌ cholesterol [mitochondria]

7228. MAR05046
   cholesterol [lysosome] ⇌ cholesterol [mitochondria]
   Genes: STARD3

7229. MAR00179
   decanoic acid [extracellular] ⇌ decanoic acid [cytosol]
   Genes: SLC27A6 or FABP3 or SLC27A1 or CD36 or SLC27A3 or FABP2 or FABP1 or FABP7 or FABP5 or SLC27A4 or FABP6 or FABP4 or FABP12 or FABP9

7230. ATP-Binding Cassette (ABC) Tcdb:3.A.1.211.1 (MAR02386), EC 1.3.1.27
   ATP [cytosol] + decanoic acid [cytosol] + H2O [cytosol] → ADP [cytosol] + decanoic acid [extracellular] + H+ [cytosol] + Pi [cytosol]
   Genes: ABCA1

7231. Transport of Decanoate (N-C10:0) into the E.R. by Diffusion (MAR04783)
   decanoic acid [cytosol] ⇌ decanoic acid [endoplasmic reticulum]

7232. Lipid, Flip-Flop Intracellular Transport (MAR00221), EC 4.1.1.34
   3alpha,7alpha-dihydroxy-5beta-cholestanate [mitochondria] ⇌ 3alpha,7alpha-dihydroxy-5beta-cholestanate [peroxisome]

7233. MAR00444
   glycerol [cytosol] ⇌ glycerol [extracellular]
   Genes: AQP7 or AQP3

7234. Water And Glycerol Transport by Aqp (MAR09890_EXP_1)
   glycerol [extracellular] + H2O [extracellular] → glycerol [cytosol] + H2O [cytosol]
   Genes: AQP9

7235. MAR00446
   glycerol [cytosol] ⇌ glycerol [mitochondria]

7236. Water And Glycerol Transport by Aqp (reversible) (MAR09890_REV_EXP_1)
   glycerol [cytosol] + H2O [cytosol] → glycerol [extracellular] + H2O [extracellular]
   Genes: AQP9

7237. Water And Glycerol Transport by Aqp (MAR09890_EXP_2)
   glycerol [extracellular] + H2O [extracellular] → glycerol [cytosol] + H2O [cytosol]
   Genes: AQP10

7238. Water And Glycerol Transport by Aqp (reversible) (MAR09890_REV_EXP_2)
   glycerol [cytosol] + H2O [cytosol] → glycerol [extracellular] + H2O [extracellular]
   Genes: AQP10

7239. Water And Glycerol Transport by Aqp (MAR09890_EXP_3)
   glycerol [extracellular] + H2O [extracellular] → glycerol [cytosol] + H2O [cytosol]
   Genes: AQP7

7240. Water And Glycerol Transport by Aqp (reversible) (MAR09890_REV_EXP_3)
   glycerol [cytosol] + H2O [cytosol] → glycerol [extracellular] + H2O [extracellular]
   Genes: AQP7

7241. Water And Glycerol Transport by Aqp (MAR09890_EXP_4)
   glycerol [extracellular] + H2O [extracellular] → glycerol [cytosol] + H2O [cytosol]
   Genes: AQP3

7242. Water And Glycerol Transport by Aqp (reversible) (MAR09890_REV_EXP_4)
   glycerol [cytosol] + H2O [cytosol] → glycerol [extracellular] + H2O [extracellular]
   Genes: AQP3

7243. MAR00469
   ATP [cytosol] + H2O [cytosol] + PE-LD pool [cytosol] → ADP [cytosol] + H+ [cytosol] + PE-LD pool [extracellular] + Pi [cytosol]

7244. Phosphatidylethanolamine Flippase (MAR01594_EXP_1), EC 3.6.3.1
   ATP [cytosol] + H2O [cytosol] + PE-LD pool [extracellular] → ADP [cytosol] + H+ [cytosol] + PE-LD pool [cytosol] + Pi [cytosol]
   Genes: ABCB4

7245. Phosphatidylethanolamine Flippase (MAR01596_EXP_1), EC 3.6.3.1
   ATP [cytosol] + H2O [cytosol] + PE-LD pool [cytosol] → ADP [cytosol] + H+ [cytosol] + PE-LD pool [mitochondria] + Pi [cytosol]
   Genes: ATP8A1

7246. MAR08528
   PE-LD pool [cytosol] ⇌ PE-LD pool [mitochondria]

7247. Phosphatidylethanolamine Flippase (MAR01596_EXP_2), EC 3.6.3.1
   ATP [cytosol] + H2O [cytosol] + PE-LD pool [cytosol] → ADP [cytosol] + H+ [cytosol] + PE-LD pool [mitochondria] + Pi [cytosol]
   Genes: ATP10A

7248. Phosphatidylethanolamine Transport (MAR01601), EC 2.3.1.12
   PE-LD pool [extracellular] ⇌ PE-LD pool [cytosol]

7249. MAR08527
   PE-LD pool [cytosol] ⇌ PE-LD pool [Golgi apparatus]

7250. Phosphatidylethanolamine Flippase (MAR01594_EXP_2), EC 3.6.3.1
   ATP [cytosol] + H2O [cytosol] + PE-LD pool [extracellular] → ADP [cytosol] + H+ [cytosol] + PE-LD pool [cytosol] + Pi [cytosol]
   Genes: ATP8A1

7251. Phosphatidylethanolamine Flippase (MAR01594_EXP_3), EC 3.6.3.1
   ATP [cytosol] + H2O [cytosol] + PE-LD pool [extracellular] → ADP [cytosol] + H+ [cytosol] + PE-LD pool [cytosol] + Pi [cytosol]
   Genes: ATP10A

7252. Transport of Iron (Fe2+), Mitochondrial (MAR01046)
   Fe2+ [cytosol] + H+ [inner mitochondria] → Fe2+ [mitochondria] + H+ [mitochondria]

7253. MAR01086
   leukotriene E4 [cytosol] ⇌ leukotriene E4 [extracellular]
   Genes: SLC22A10

7254. MAR01089
   leukotriene E4 [cytosol] ⇌ leukotriene E4 [nucleus]

7255. MAR01094
   leukotriene A4 [cytosol] ⇌ leukotriene A4 [nucleus]

7256. MAR01104
   leukotriene B4 [cytosol] ⇌ leukotriene B4 [peroxisome]

7257. MAR01286
   leukotriene E4 [cytosol] → leukotriene E4 [peroxisome]

7258. MAR01306
   prostaglandin G2 [cytosol] ⇌ prostaglandin G2 [endoplasmic reticulum]

7259. Transport of Thromboxane B2 (MAR01316)
   thromboxane B2 [cytosol] ⇌ thromboxane B2 [endoplasmic reticulum]

7260. MAR01392_EXP_1, EC 1.14.99.1
   2 H+ [cytosol] + prostaglandin G1 [cytosol] → H2O [endoplasmic reticulum] + prostaglandin H1 [cytosol]
   Genes: PTGS2

7261. (reversible) (MAR01392_REV_EXP_1), EC 1.14.99.1
   H2O [endoplasmic reticulum] + prostaglandin H1 [cytosol] → 2 H+ [cytosol] + prostaglandin G1 [cytosol]
   Genes: PTGS2

7262. MAR01392_EXP_2, EC 1.14.99.1
   2 H+ [cytosol] + prostaglandin G1 [cytosol] → H2O [endoplasmic reticulum] + prostaglandin H1 [cytosol]
   Genes: PTGS1

7263. (reversible) (MAR01392_REV_EXP_2), EC 1.14.99.1
   H2O [endoplasmic reticulum] + prostaglandin H1 [cytosol] → 2 H+ [cytosol] + prostaglandin G1 [cytosol]
   Genes: PTGS1

7264. Histamine Secretion via Secretory Vesicle (ATP Driven) (MAR01442_EXP_1), EC 2.7.1.1
   ATP [cytosol] + H2O [cytosol] + histamine [cytosol] → ADP [cytosol] + H+ [cytosol] + histamine [extracellular] + Pi [cytosol]
   Genes: SLC18A1

7265. MAR04999
   histamine [cytosol] ⇌ histamine [extracellular]
   Genes: SLC22A2 or SLC22A3 or SLC22A1

7266. Histamine Secretion via Secretory Vesicle (ATP Driven) (MAR01442_EXP_2), EC 2.7.1.1
   ATP [cytosol] + H2O [cytosol] + histamine [cytosol] → ADP [cytosol] + H+ [cytosol] + histamine [extracellular] + Pi [cytosol]
   Genes: SLC18A2

7267. Metanephrine Secretion via Secretory Vesicle (ATP Driven) (MAR01518), EC 1.1.1.37
   ATP [cytosol] + H2O [cytosol] + L-metanephrine [cytosol] → ADP [cytosol] + H+ [cytosol] + L-metanephrine [extracellular] + Pi [cytosol]

7268. Transport of Metanephrine (MAR10480)
   L-metanephrine [extracellular] ⇌ L-metanephrine [cytosol]

7269. MAR08922
   2 ATP [cytosol] + 2 H2O [cytosol] + 3 L-metanephrine [cytosol] → 2 ADP [cytosol] + 2 H+ [cytosol] + 3 L-metanephrine [extracellular] + 2 Pi [cytosol]

7270. MAR01530
   cholesterol [cytosol] ⇌ cholesterol [endoplasmic reticulum]

7271. MAR01910
   ATP [endoplasmic reticulum] + cholesterol [endoplasmic reticulum] + H2O [endoplasmic reticulum] → ADP [endoplasmic reticulum] + cholesterol [cytosol] + H+ [endoplasmic reticulum] + Pi [endoplasmic reticulum]

7272. MAR01911_EXP_1
   ATP [cytosol] + cholesterol [cytosol] + H2O [cytosol] → ADP [cytosol] + cholesterol [extracellular] + H+ [cytosol] + Pi [cytosol]
   Genes: ABCG5 and ABCG8

7273. MAR01911_EXP_2
   ATP [cytosol] + cholesterol [cytosol] + H2O [cytosol] → ADP [cytosol] + cholesterol [extracellular] + H+ [cytosol] + Pi [cytosol]
   Genes: ABCA1

7274. MAR01911_EXP_3
   ATP [cytosol] + cholesterol [cytosol] + H2O [cytosol] → ADP [cytosol] + cholesterol [extracellular] + H+ [cytosol] + Pi [cytosol]
   Genes: ABCG1

7275. MAR01916
   cholesterol [cytosol] ⇌ cholesterol [Golgi apparatus]
   Genes: HDLBP or NPC1

7276. MAR08661
   ATP [cytosol] + cholesterol [Golgi apparatus] + H2O [cytosol] → ADP [cytosol] + cholesterol [cytosol] + H+ [cytosol] + Pi [cytosol]
   Genes: ABCA1

7277. MAR01917
   cholesterol [cytosol] ⇌ cholesterol [lysosome]
   Genes: HDLBP or NPC1

7278. MAR05045
   cholesterol [lysosome] ⇌ cholesterol [endoplasmic reticulum]

7279. ATP-Binding Cassette (ABC) Tcdb:3.A.1.204.5 (MAR02221)
   ATP [endoplasmic reticulum] + cholesterol [endoplasmic reticulum] + H2O [endoplasmic reticulum] → ADP [endoplasmic reticulum] + cholesterol [extracellular] + H+ [endoplasmic reticulum] + Pi [endoplasmic reticulum]
   Genes: ABCG5 and ABCG8

7280. Secretion of Noradrenaline  via Secretory Vesicle (ATP Driven) (MAR01555_EXP_1), EC 2.7.7.18
   ATP [cytosol] + H2O [cytosol] + noradrenaline [cytosol] → ADP [cytosol] + H+ [cytosol] + noradrenaline [extracellular] + Pi [cytosol]
   Genes: SLC18A1

7281. MAR06241
   noradrenaline [cytosol] ⇌ noradrenaline [extracellular]
   Genes: SLC22A2 or SLC22A3 or SLC29A4 or SLC22A1

7282. MAR06242_EXP_1
   2 Na+ [extracellular] + noradrenaline [extracellular] → 2 Na+ [cytosol] + noradrenaline [cytosol]
   Genes: SLC6A2

7283. Secretion of Noradrenaline  via Secretory Vesicle (ATP Driven) (MAR01555_EXP_2), EC 2.7.7.18
   ATP [cytosol] + H2O [cytosol] + noradrenaline [cytosol] → ADP [cytosol] + H+ [cytosol] + noradrenaline [extracellular] + Pi [cytosol]
   Genes: SLC18A2

7284. MAR06242_EXP_2
   2 Na+ [extracellular] + noradrenaline [extracellular] → 2 Na+ [cytosol] + noradrenaline [cytosol]
   Genes: SLC6A3

7285. MAR07637_EXP_1
   2 ATP [cytosol] + 2 H2O [cytosol] + 3 noradrenaline [cytosol] → 2 ADP [cytosol] + 2 H+ [cytosol] + 3 noradrenaline [extracellular] + 2 Pi [cytosol]
   Genes: SLC18A1

7286. MAR09615_EXP_1
   Na+ [extracellular] + noradrenaline [extracellular] → Na+ [cytosol] + noradrenaline [cytosol]
   Genes: SLC6A2

7287. MAR07637_EXP_2
   2 ATP [cytosol] + 2 H2O [cytosol] + 3 noradrenaline [cytosol] → 2 ADP [cytosol] + 2 H+ [cytosol] + 3 noradrenaline [extracellular] + 2 Pi [cytosol]
   Genes: SLC18A2

7288. MAR09615_EXP_2
   Na+ [extracellular] + noradrenaline [extracellular] → Na+ [cytosol] + noradrenaline [cytosol]
   Genes: SLC6A3

7289. MAR01619, EC 6.2.1.7
   3alpha,7alpha,12alpha-trihydroxy-5beta-cholestanate [cytosol] ⇌ 3alpha,7alpha,12alpha-trihydroxy-5beta-cholestanate [endoplasmic reticulum]
   Genes: SLC27A5 or SLC27A2

7290. 3alpha,7alpha-Dihydroxy-5beta-cholestanate:CoA ligase (AMP-forming) (MAR01620), EC 6.2.1.7
   3alpha,7alpha,12alpha-trihydroxy-5beta-cholestanate [cytosol] ⇌ 3alpha,7alpha,12alpha-trihydroxy-5beta-cholestanate [mitochondria]
   Genes: SLC27A5 or SLC27A2

7291. Lipid, Flip-Flop Intracellular Transport (MAR01779), EC 2.3.1.21
   3alpha,7alpha,12alpha-trihydroxy-5beta-cholestanate [mitochondria] ⇌ 3alpha,7alpha,12alpha-trihydroxy-5beta-cholestanate [peroxisome]

7292. MAR01623
   3alpha,7alpha,12alpha-trihydroxy-5beta-cholestanate [cytosol] ⇌ 3alpha,7alpha,12alpha-trihydroxy-5beta-cholestanate [peroxisome]

7293. MAR01622
   3alpha,7alpha,12alpha-trihydroxy-5beta-cholestanate [cytosol] + ATP [cytosol] + H2O [cytosol] → 3alpha,7alpha,12alpha-trihydroxy-5beta-cholestanate [peroxisome] + ADP [cytosol] + H+ [cytosol] + Pi [cytosol]
   Genes: ABCD3

7294. Transport of Pristanoyl Coenzyme A, Peroxisomal (MAR01647)
   Pristanoyl Coenzyme A [peroxisome] ⇌ Pristanoyl Coenzyme A [cytosol]

7295. Transport of Pristanoylcoa from Cytosol to Peroxisomes. (MAR06775)
   ATP [cytosol] + H2O [cytosol] + Pristanoyl Coenzyme A [cytosol] → ADP [cytosol] + H+ [cytosol] + Pi [cytosol] + Pristanoyl Coenzyme A [peroxisome]
   Genes: ABCD3

7296. Phosphatidylserine Scramblase (MAR01657)
   PS-LD pool [cytosol] ⇌ PS-LD pool [Golgi apparatus]

7297. Phosphatidylserine Flippase (MAR01661_EXP_1)
   ATP [cytosol] + H2O [cytosol] + PS-LD pool [extracellular] → ADP [cytosol] + H+ [cytosol] + Pi [cytosol] + PS-LD pool [cytosol]
   Genes: ATP8A1

7298. Phosphatidylserine Flippase (MAR01664_EXP_1)
   ATP [cytosol] + H2O [cytosol] + PS-LD pool [cytosol] → ADP [cytosol] + H+ [cytosol] + Pi [cytosol] + PS-LD pool [mitochondria]
   Genes: ATP8A1

7299. Phosphatidylserine Flippase (MAR01664_EXP_2)
   ATP [cytosol] + H2O [cytosol] + PS-LD pool [cytosol] → ADP [cytosol] + H+ [cytosol] + Pi [cytosol] + PS-LD pool [mitochondria]
   Genes: ATP10A

7300. Transport of Phosphatidylserine (MAR01669), EC 2.7.8.8
   PS-LD pool [extracellular] ⇌ PS-LD pool [cytosol]

7301. Phosphatidylserine Transport by ABCa1 (MAR09901)
   ATP [cytosol] + H2O [cytosol] + PS-LD pool [cytosol] → ADP [cytosol] + H+ [cytosol] + Pi [cytosol] + PS-LD pool [extracellular]
   Genes: ABCA1

7302. Phosphatidylserine Flippase (MAR01661_EXP_2)
   ATP [cytosol] + H2O [cytosol] + PS-LD pool [extracellular] → ADP [cytosol] + H+ [cytosol] + Pi [cytosol] + PS-LD pool [cytosol]
   Genes: ATP10A

7303. MAR01672
   7alpha-hydroxycholest-4-en-3-one [cytosol] ⇌ 7alpha-hydroxycholest-4-en-3-one [endoplasmic reticulum]

7304. Active Transport (MAR02297)
   7alpha-hydroxycholest-4-en-3-one [endoplasmic reticulum] + ATP [endoplasmic reticulum] + H2O [endoplasmic reticulum] → 7alpha-hydroxycholest-4-en-3-one [cytosol] + ADP [endoplasmic reticulum] + H+ [endoplasmic reticulum] + Pi [endoplasmic reticulum]

7305. Transport of 7Alpha-Hydroxycholest-4-En-3-One, Active Transport (MAR11383_EXP_1)
   7alpha-hydroxycholest-4-en-3-one [cytosol] + ATP [cytosol] + H2O [cytosol] → 7alpha-hydroxycholest-4-en-3-one [extracellular] + ADP [cytosol] + H+ [cytosol] + Pi [cytosol]
   Genes: ABCB11

7306. Transport of 7Alpha-Hydroxycholest-4-En-3-One, Sodium Symport (reversible) (MAR11384_REV)
   7alpha-hydroxycholest-4-en-3-one [extracellular] + Na+ [extracellular] → 7alpha-hydroxycholest-4-en-3-one [cytosol] + Na+ [cytosol]
   Genes: SLC10A1

7307. Transport of 7Alpha-Hydroxycholest-4-En-3-One, Active Transport (MAR11383_EXP_2)
   7alpha-hydroxycholest-4-en-3-one [cytosol] + ATP [cytosol] + H2O [cytosol] → 7alpha-hydroxycholest-4-en-3-one [extracellular] + ADP [cytosol] + H+ [cytosol] + Pi [cytosol]
   Genes: ABCC3

7308. Transport of 7Alpha-Hydroxycholest-4-En-3-One, Active Transport (MAR11383_EXP_3)
   7alpha-hydroxycholest-4-en-3-one [cytosol] + ATP [cytosol] + H2O [cytosol] → 7alpha-hydroxycholest-4-en-3-one [extracellular] + ADP [cytosol] + H+ [cytosol] + Pi [cytosol]
   Genes: ABCC11

7309. Transport of 7Alpha-Hydroxycholest-4-En-3-One, Sodium Symport (MAR11384)
   7alpha-hydroxycholest-4-en-3-one [cytosol] + Na+ [cytosol] → 7alpha-hydroxycholest-4-en-3-one [extracellular] + Na+ [extracellular]
   Genes: SLC10A1

7310. MAR01694, EC 2.3.1.176, 2.3.1.16
   3alpha,7alpha-dihydroxy-5beta-cholestanate [cytosol] ⇌ 3alpha,7alpha-dihydroxy-5beta-cholestanate [mitochondria]
   Genes: ACAA1 or HADHB or MYO5B or ACAA2

7311. MAR01695
   3alpha,7alpha-dihydroxy-5beta-cholestanate [cytosol] ⇌ 3alpha,7alpha-dihydroxy-5beta-cholestanate [endoplasmic reticulum]

7312. MAR01696
   3alpha,7alpha-dihydroxy-5beta-cholestanate [cytosol] + ATP [cytosol] + H2O [cytosol] → 3alpha,7alpha-dihydroxy-5beta-cholestanate [peroxisome] + ADP [cytosol] + H+ [cytosol] + Pi [cytosol]
   Genes: ABCD3

7313. Ribose Transport in via Proton Symporter (MAR01707)
   H+ [extracellular] + ribose [extracellular] → H+ [cytosol] + ribose [cytosol]

7314. MAR04958
   ribose [cytosol] ⇌ ribose [extracellular]

7315. MAR01774
   5beta-cholestane-3alpha,7alpha,26-triol [cytosol] → 5beta-cholestane-3alpha,7alpha,26-triol [mitochondria]

7316. Thiamine Transport in via Proton Symport, Mitochondrial (MAR01791), EC 2.3.1.21
   H+ [inner mitochondria] + thiamin [cytosol] → H+ [mitochondria] + thiamin [mitochondria]

7317. Transport into the Mitochondria (Carnitine) (MAR01814), EC 2.7.1.28
   tetradecenoylcarnitine(5) [cytosol] ⇌ tetradecenoylcarnitine(5) [mitochondria]
   Genes: SLC25A20

7318. Vitamin D3 Transport from Mitochondria (MAR01822)
   vitamin D3 [mitochondria] ⇌ vitamin D3 [cytosol]

7319. MAR02116
   H+ [inner mitochondria] + vitamin D3 [cytosol] → H+ [mitochondria] + vitamin D3 [mitochondria]
   Genes: FOSL1

7320. MAR08015
   vitamin D3 [cytosol] → vitamin D3 [extracellular]

7321. MAR02127
   calcitriol [cytosol] ⇌ calcitriol [mitochondria]

7322. Free Diffusion (MAR02222)
   acetone [mitochondria] → acetone [extracellular]

7323. MAR08364_EXP_1
   acetone [extracellular] + H+ [extracellular] → acetone [cytosol] + H+ [cytosol]
   Genes: SLC16A7

7324. MAR08365
   acetone [cytosol] + H+ [inner mitochondria] → acetone [mitochondria] + H+ [mitochondria]
   Genes: SLC16A1

7325. MAR08364_EXP_2
   acetone [extracellular] + H+ [extracellular] → acetone [cytosol] + H+ [cytosol]
   Genes: SLC16A3

7326. MAR08364_EXP_3
   acetone [extracellular] + H+ [extracellular] → acetone [cytosol] + H+ [cytosol]
   Genes: SLC16A1

7327. MAR03008_EXP_1
   ATP [cytosol] + H2O [cytosol] + propanoyl-CoA [cytosol] → ADP [cytosol] + H+ [cytosol] + Pi [cytosol] + propanoyl-CoA [peroxisome]
   Genes: IDH3G

7328. MAR05362
   propanoyl-CoA [cytosol] ⇌ propanoyl-CoA [peroxisome]

7329. MAR03008_EXP_2
   ATP [cytosol] + H2O [cytosol] + propanoyl-CoA [cytosol] → ADP [cytosol] + H+ [cytosol] + Pi [cytosol] + propanoyl-CoA [peroxisome]
   Genes: PDZD4